filtered-Reactions.tbl (DriesClose/Validation-PaRMMoSaHN): poly(ribitol phosphate) wall teichoic acid biosynthesis II (S. aureus)
Organism: an organism or community that the file does not name
3 reactions and 1 gene.

- H2O + UDP-N-acetylglucosamine => UDP + N-Acetyl-D-mannosamine in the cytosol. UDP-N-acetyl-D-glucosamine 2-epimerase (EC 5.1.3.14), encoded by HFBJIN_02330.
- UDP-N-acetylglucosamine <=> UDP-N-acetyl-D-mannosamine in the cytosol. UDP-N-acetyl-D-glucosamine 2-epimerase (EC 5.1.3.14), encoded by HFBJIN_02330.
- H2O + UDP-N-acetyl-D-mannosamine => UDP + N-Acetyl-D-mannosamine in the cytosol. N-acetyl-D-mannosamine N-acetylmannosaminohydrolase (EC 5.1.3.14), encoded by HFBJIN_02330.